One subsystem of Lactobacillus taiwanensis strain 103n (Tjmoutinho/Lactobacillus), a genome-scale metabolic model of Lactobacillus taiwanensis: 5 reactions and 7 genes.
The model file names no subsystems; reactions are grouped by the subsystem or pathway that their identifiers have in BiGG, VMH, KEGG or MetaCyc, so a group may be only a fragment of its pathway.

- H2O + 5-Methylthioadenosine <-> Adenine + 5-Methylthio-D-ribose in the cytosol. Methylthioadenosine methylthioribohydrolase (EC 3.2.2.16, 3.2.2.9), encoded by 508451_._24_._peg_._1723 and 508451_._24_._peg_._1723.
- H2O + S-Adenosyl-homocysteine <-> Adenine + S-Ribosylhomocysteine in the cytosol. S-Adenosyl-L-homocysteine homocysteinylribohydrolase (EC 3.2.2.9), encoded by 508451_._24_._peg_._1723 and 508451_._24_._peg_._1723.
- Homocysteine + 5-Methyltetrahydropteroyltri-L-glutamate <-> L-Methionine + Tetrahydropteroyltri-L-glutamate in the cytosol. 5-Methyltetrahydropteroyltri-L-glutamate:L-homocysteine S-methyltransferase (EC 2.1.1.14), encoded by 508451_._24_._peg_._561.
- H2O + ATP + L-Methionine -> Phosphate + PPi + S-Adenosyl-L-methionine + H+ in the cytosol. ATP:L-methionine S-adenosyltransferase (EC 2.5.1.6), encoded by 508451_._24_._peg_._55.
- NAD + 3-Mercaptolactate <-> NADH + H+ + Mercaptopyruvate in the cytosol. 3-Mercaptolactate:NAD+ oxidoreductase (EC 1.1.1.27), encoded by 508451_._24_._peg_._1244 or 508451_._24_._peg_._1948 or 508451_._24_._peg_._410 or 508451_._24_._peg_._814.

Subsystem: Cysteine and methionine metabolism